Nucleotide sugar metabolism in Escherichia coli 99 0678
Subsystem of AGORA2 Escherichia coli 99 0678, a genome-scale metabolic model of Escherichia coli 99 0678, version 2.01. It holds 6 reactions and 11 genes.

reaction | equation | compartment | EC | gene rule | PMID
AGPGT: GTP:alpha-D-glucose-1-phosphate guanylyltransferase | D-Glucose 1-phosphate + GTP + proton -> GDP-glucose + Diphosphate | cytosol | - | WP_000011613.1 or BD10_RS17585 | -
DDOGE: CDP-3,6-dideoxy-D-glucose 2-epimerase | CDP-3,6-dideoxy-D-glucose <-> CDP-3,6-dideoxy-D-mannose | cytosol | - | BD10_RS02400 or WP_000866672.1 | -
G1PAT: ADP:glucose-1-phosphate adenylyltransferase | ADP + D-Glucose 1-phosphate + proton <-> ADP alpha-D-glucoside(2-) + hydrogenphosphate | cytosol | - | WP_001090366.1 | -
G1PTT: Glucose-1-Phosphate Thymidylyltransferase | dTTP + D-Glucose 1-phosphate + proton -> dTDP-glucose(2-) + Diphosphate | cytosol | 2.7.7.24 | BD10_RS02385 or WP_000676061.1 | -
TDPGDH: DTDPglucose 4, 6-Dehydratase | dTDP-glucose(2-) -> dTDP-4-dehydro-6-deoxy-alpha-D-glucose(2-) + Water | cytosol | 4.2.1.46 | BD10_RS02390 or WP_001226597.1 | -
R5PPT: ATP:D-ribose-5-phosphate 1-phosphotransferase | ATP + alpha-D-Ribose 5-phosphate <-> ADP + proton + D-Ribose 1,5-bisphosphate | cytosol | - | BD10_RS15230 or WP_000068079.1 | -

Genes: WP_000011613.1, BD10_RS17585, BD10_RS02400, WP_000866672.1, WP_001090366.1, BD10_RS02385, WP_000676061.1, BD10_RS15230, WP_000068079.1, BD10_RS02390, WP_001226597.1